Nucleotide metabolism - Desulfitobacterium dichloroeliminans
KEGG pathway ddl01232
Organism: Desulfitobacterium dichloroeliminans (Prokaryotes > Bacteria > Clostridia > Desulfitobacterium)
Projected from a reference pathway through KEGG orthologs, so not all of it need apply to this organism.
Class: Pathway map

Guanine ribonucleotide biosynthesis, IMP => GDP,GTP (module M00050, complete in this genome):
1) IMP => Xanthosine 5'-phosphate. IMP + NAD+ + H2O <=> Xanthosine 5'-phosphate + NADH + H+ (R01130, EC 1.1.1.205). Catalysed by IMP dehydrogenase: Desdi_2218.
2) Xanthosine 5'-phosphate => GMP. ATP + Xanthosine 5'-phosphate + Ammonia <=> AMP + Diphosphate + GMP (R01230, EC 6.3.5.2). Catalysed by GMP synthase (glutamine-hydrolysing): Desdi_1196, Desdi_3345. Alternatively: ATP + Xanthosine 5'-phosphate + L-Glutamine + H2O <=> AMP + Diphosphate + GMP + L-Glutamate (R01231, EC 6.3.5.2). Catalysed by GMP synthase (glutamine-hydrolysing): Desdi_1196, Desdi_3345.
3) GMP <=> GDP. ATP + GMP <=> ADP + GDP (R00332, EC 2.7.4.8). Catalysed by guanylate kinase: Desdi_2748.
4) GDP <=> GTP. ATP + GDP <=> ADP + GTP (R00330, EC 2.7.4.6). Catalysed by nucleoside-diphosphate kinase: Desdi_0078.

Pyrimidine ribonucleotide biosynthesis, UMP => UDP/UTP,CDP/CTP (module M00052, complete in this genome):
1) UMP <=> UDP. ATP + UMP <=> ADP + UDP (R00158, EC 2.7.4.22). Catalysed by uridylate kinase: Desdi_2595.
2) UDP <=> UTP. ATP + UDP <=> ADP + UTP (R00156, EC 2.7.4.6). Catalysed by nucleoside-diphosphate kinase: Desdi_0078.
3) UTP => CTP. ATP + UTP + Ammonia <=> ADP + Orthophosphate + CTP (R00571, EC 6.3.4.2). Catalysed by CTP synthase: Desdi_3467. Alternatively: ATP + UTP + L-Glutamine + H2O <=> ADP + Orthophosphate + CTP + L-Glutamate (R00573, EC 6.3.4.2). Catalysed by CTP synthase: Desdi_3467.
4) CTP <=> CDP. ATP + CDP <=> ADP + CTP (R00570, EC 2.7.4.6). Catalysed by nucleoside-diphosphate kinase: Desdi_0078.

Adenine ribonucleotide biosynthesis, IMP => ADP,ATP (module M00049, complete in this genome):
1) IMP => N6-(1,2-Dicarboxyethyl)-AMP. GTP + IMP + L-Aspartate <=> GDP + Orthophosphate + N6-(1,2-Dicarboxyethyl)-AMP (R01135, EC 6.3.4.4). Catalysed by adenylosuccinate synthase: Desdi_3507.
2) N6-(1,2-Dicarboxyethyl)-AMP => AMP. N6-(1,2-Dicarboxyethyl)-AMP <=> Fumarate + AMP (R01083, EC 4.3.2.2). Catalysed by adenylosuccinate lyase: Desdi_1219.
3) AMP <=> ADP. ATP + AMP <=> 2 ADP (R00127, EC 2.7.4.3). Catalysed by adenylate kinase: Desdi_0456, Desdi_0817.
4) ADP <=> ATP. ATP + NDP <=> ADP + Nucleoside triphosphate (R00331, EC 2.7.4.6). Catalysed by nucleoside-diphosphate kinase: Desdi_0078.

Deoxyribonucleotide biosynthesis, ADP/GDP/CDP/UDP => dATP/dGTP/dCTP/dUTP (module M00053, partly present):
1) ADP => dADP. dADP + Thioredoxin disulfide + H2O <=> Thioredoxin + ADP (R02017, EC 1.17.4.1). Catalysed by ribonucleoside-diphosphate reductase alpha chain: Desdi_0256.
2) dADP <=> dATP. ATP + dADP <=> ADP + dATP (R01137, EC 2.7.4.6). Catalysed by nucleoside-diphosphate kinase: Desdi_0078.
3) New starting compound: GDP => dGDP. dGDP + Thioredoxin disulfide + H2O <=> GDP + Thioredoxin (R02019, EC 1.17.4.1). Catalysed by ribonucleoside-diphosphate reductase alpha chain: Desdi_0256.
4) dGDP <=> dGTP. ATP + dGDP <=> ADP + dGTP (R01857, EC 2.7.4.6). Catalysed by nucleoside-diphosphate kinase: Desdi_0078.
5) New starting compound: CDP => dCDP. dCDP + Thioredoxin disulfide + H2O <=> Thioredoxin + CDP (R02024, EC 1.17.4.1). Catalysed by ribonucleoside-diphosphate reductase alpha chain: Desdi_0256.
6) dCDP <=> dCTP. ATP + dCDP <=> ADP + dCTP (R02326, EC 2.7.4.6). Catalysed by nucleoside-diphosphate kinase: Desdi_0078.
7) New starting compound: UDP <=> dUDP. dUDP + Thioredoxin disulfide + H2O <=> Thioredoxin + UDP (R02018, EC 1.17.4.1). Catalysed by ribonucleoside-diphosphate reductase alpha chain: Desdi_0256.
8) dUDP <=> dUTP. ATP + dUDP <=> ADP + dUTP (R02331, EC 2.7.4.6). Catalysed by nucleoside-diphosphate kinase: Desdi_0078.

Pyrimidine deoxyribonucleotide biosynthesis, UDP => dTTP (module M00938, partly present):
1) UDP <=> dUDP. Reaction R02018 (Desdi_0256), as in step 7 of module M00053.
2) dUDP <=> dUTP. Reaction R02331 (Desdi_0078), as in step 8 of module M00053.
3) dUTP => dUMP. dUTP + H2O <=> dUMP + Diphosphate (R02100, EC 3.6.1.23). Catalysed by dUTP diphosphatase: Desdi_2570.
4) dUMP => dTMP. 5,10-Methylenetetrahydrofolate + dUMP + NADPH + H+ <=> Tetrahydrofolate + dTMP + NADP+ (R06613, EC 2.1.1.148). Catalysed by thymidylate synthase (FAD): Desdi_0413.
5) dTMP => dTDP. ATP + dTMP <=> ADP + dTDP (R02094, EC 2.7.4.9). Catalysed by dTMP kinase: Desdi_2094.
6) dTDP <=> dTTP. ATP + dTDP <=> ADP + dTTP (R02093, EC 2.7.4.6). Catalysed by nucleoside-diphosphate kinase: Desdi_0078.

Adenine ribonucleotide degradation, AMP => Urate (module M00958, partly present):
1) AMP => IMP. Reaction R00181. No gene is listed for this step.
2) IMP => Inosine. IMP + H2O <=> Inosine + Orthophosphate (R01126, EC 3.1.3.5). Catalysed by 5'/3'-nucleotidase: Desdi_2054.
3) From the substrate of step 1: AMP => Adenosine. AMP + H2O <=> Adenosine + Orthophosphate (R00183, EC 3.1.3.5). Catalysed by 5'/3'-nucleotidase: Desdi_2054.
4) Adenosine => Inosine. Adenosine + H2O <=> Inosine + Ammonia (R01560, EC 3.5.4.4). Catalysed by purine-nucleoside/S-methyl-5'-thioadenosine phosphorylase / adenosine deaminase: Desdi_2795.
5) Inosine <=> Hypoxanthine. Inosine + Orthophosphate <=> Hypoxanthine + alpha-D-Ribose 1-phosphate (R01863, EC 2.4.2.1). Catalysed by purine-nucleoside phosphorylase: Desdi_2393; purine-nucleoside/S-methyl-5'-thioadenosine phosphorylase / adenosine deaminase: Desdi_2795.
6) Hypoxanthine => Xanthine. Reaction R01768 or R01769. No gene is listed for this step.
7) Xanthine => Urate. Reaction R02103 or R02107. No gene is listed for this step.

Guanine ribonucleotide degradation, GMP => Urate (module M00959, partly present):
1) GMP => Guanosine. GMP + H2O <=> Guanosine + Orthophosphate (R01227, EC 3.1.3.5). Catalysed by 5'/3'-nucleotidase: Desdi_2054.
2) Guanosine <=> Guanine. Guanosine + Orthophosphate <=> Guanine + alpha-D-Ribose 1-phosphate (R02147, EC 2.4.2.1). Catalysed by purine-nucleoside phosphorylase: Desdi_2393; purine-nucleoside/S-methyl-5'-thioadenosine phosphorylase / adenosine deaminase: Desdi_2795.
3) Guanine => Xanthine. Reaction R01676. No gene is listed for this step.
4) Xanthine => Urate. Reaction R02103 or R02107. No gene is listed for this step.

Further reactions:
Adenine <=> AMP. AMP + Diphosphate <=> Adenine + 5-Phospho-alpha-D-ribose 1-diphosphate (R00190, EC 2.4.2.7). Catalysed by adenine phosphoribosyltransferase: Desdi_2510.
Hypoxanthine => IMP. IMP + Diphosphate <=> Hypoxanthine + 5-Phospho-alpha-D-ribose 1-diphosphate (R01132, EC 2.4.2.8). Catalysed by hypoxanthine phosphoribosyltransferase: Desdi_1195.
dGTP => Deoxyguanosine. dGTP + H2O <=> Deoxyguanosine + Triphosphate (R01856, EC 3.1.5.1). Catalysed by dGTPase: Desdi_2935.
dGMP => Deoxyguanosine. dGMP + H2O <=> Deoxyguanosine + Orthophosphate (R01968, EC 3.1.3.5). Catalysed by 5'/3'-nucleotidase: Desdi_2054.
Deoxyguanosine <=> Guanine. Deoxyguanosine + Orthophosphate <=> Guanine + 2-Deoxy-D-ribose 1-phosphate (R01969, EC 2.4.2.1). Catalysed by purine-nucleoside phosphorylase: Desdi_2393.
Guanine => GMP. GMP + Diphosphate <=> Guanine + 5-Phospho-alpha-D-ribose 1-diphosphate (R01229, EC 2.4.2.22, 2.4.2.8). Catalysed by hypoxanthine phosphoribosyltransferase: Desdi_1195; xanthine phosphoribosyltransferase: Desdi_1827.
dGMP <=> dGDP. ATP + dGMP <=> ADP + dGDP (R02090, EC 2.7.4.8). Catalysed by guanylate kinase: Desdi_2748.
Uracil => UMP. UMP + Diphosphate <=> Uracil + 5-Phospho-alpha-D-ribose 1-diphosphate (R00966, EC 2.4.2.9). Catalysed by uracil phosphoribosyltransferase: Desdi_3449; pyrimidine operon attenuation protein / uracil phosphoribosyltransferase: Desdi_2771.
UMP => Uridine. UMP + H2O <=> Uridine + Orthophosphate (R00963, EC 3.1.3.5). Catalysed by 5'/3'-nucleotidase: Desdi_2054.
Uridine => UMP. ATP + Uridine <=> ADP + UMP (R00964, EC 2.7.1.48). Catalysed by uridine kinase: Desdi_2129.
Uridine => UMP. GTP + Uridine <=> GDP + UMP (R00968, EC 2.7.1.48). Catalysed by uridine kinase: Desdi_2129.
Uridine <=> Uracil. Uridine + Orthophosphate <=> Uracil + alpha-D-Ribose 1-phosphate (R01876, EC 2.4.2.2). Catalysed by pyrimidine-nucleoside phosphorylase: Desdi_2392.
CMP => Cytidine. CMP + H2O <=> Cytidine + Orthophosphate (R00511, EC 3.1.3.5). Catalysed by 5'/3'-nucleotidase: Desdi_2054.
Cytidine => CMP. ATP + Cytidine <=> ADP + CMP (R00513, EC 2.7.1.48). Catalysed by uridine kinase: Desdi_2129.
CMP <=> CDP. ATP + CMP <=> ADP + CDP (R00512, EC 2.7.4.25). Catalysed by CMP/dCMP kinase: Desdi_2342.
Cytidine => CMP. GTP + Cytidine <=> GDP + CMP (R00517, EC 2.7.1.48). Catalysed by uridine kinase: Desdi_2129.
Cytidine => Uridine. Cytidine + H2O <=> Uridine + Ammonia (R01878, EC 3.5.4.5). Catalysed by cytidine deaminase: Desdi_2990.
Cytidine <=> Cytosine. Cytidine + Orthophosphate <=> Cytosine + alpha-D-Ribose 1-phosphate (R02296, EC 2.4.2.2). Catalysed by pyrimidine-nucleoside phosphorylase: Desdi_2392.
dCMP => dUMP. dCMP + H2O <=> dUMP + Ammonia (R01663, EC 3.5.4.12). Catalysed by dCMP deaminase: Desdi_3448.
dUMP => dUDP. ATP + dUMP <=> ADP + dUDP (R02098, EC 2.7.4.9). Catalysed by dTMP kinase: Desdi_2094.
dUMP => Deoxyuridine. dUMP + H2O <=> Deoxyuridine + Orthophosphate (R02102, EC 3.1.3.5). Catalysed by 5'/3'-nucleotidase: Desdi_2054.
Deoxyuridine => dUMP. ATP + Deoxyuridine <=> ADP + dUMP (R02099, EC 2.7.1.21). Catalysed by thymidine kinase: Desdi_3333.
dCMP => Deoxycytidine. dCMP + H2O <=> Deoxycytidine + Orthophosphate (R01664, EC 3.1.3.5). Catalysed by 5'/3'-nucleotidase: Desdi_2054.
dCMP <=> dCDP. ATP + dCMP <=> ADP + dCDP (R01665, EC 2.7.4.25). Catalysed by CMP/dCMP kinase: Desdi_2342.
Deoxycytidine => Deoxyuridine. Deoxycytidine + H2O <=> Deoxyuridine + Ammonia (R02485, EC 3.5.4.5). Catalysed by cytidine deaminase: Desdi_2990.
dTMP => Thymidine. dTMP + H2O <=> Thymidine + Orthophosphate (R01569, EC 3.1.3.5). Catalysed by 5'/3'-nucleotidase: Desdi_2054.
Thymidine => dTMP. ATP + Thymidine <=> ADP + dTMP (R01567, EC 2.7.1.21). Catalysed by thymidine kinase: Desdi_3333.
Thymidine <=> Thymine. Thymidine + Orthophosphate <=> Thymine + 2-Deoxy-D-ribose 1-phosphate (R01570, EC 2.4.2.2). Catalysed by pyrimidine-nucleoside phosphorylase: Desdi_2392.
dTTP => dTMP. dTTP + H2O <=> dTMP + Diphosphate (R11323, EC 3.6.1.-). Catalysed by nucleoside triphosphate pyrophosphatase: Desdi_3066.
Adenosine <=> Adenine. Adenosine + Orthophosphate <=> Adenine + alpha-D-Ribose 1-phosphate (R01561, EC 2.4.2.1). Catalysed by purine-nucleoside phosphorylase: Desdi_2393; purine-nucleoside/S-methyl-5'-thioadenosine phosphorylase / adenosine deaminase: Desdi_2795.
Xanthine => Xanthosine 5'-phosphate. Xanthosine 5'-phosphate + Diphosphate <=> Xanthine + 5-Phospho-alpha-D-ribose 1-diphosphate (R02142, EC 2.4.2.22, 2.4.2.8). Catalysed by hypoxanthine phosphoribosyltransferase: Desdi_1195; xanthine phosphoribosyltransferase: Desdi_1827.
Xanthosine 5'-phosphate => Xanthosine. Xanthosine 5'-phosphate + H2O <=> Xanthosine + Orthophosphate (R02719, EC 3.1.3.5). Catalysed by 5'/3'-nucleotidase: Desdi_2054.
Xanthosine <=> Xanthine. Xanthosine + Orthophosphate <=> Xanthine + alpha-D-Ribose 1-phosphate (R02297, EC 2.4.2.1). Catalysed by purine-nucleoside phosphorylase: Desdi_2393.
UTP => UMP. UTP + H2O <=> UMP + Diphosphate (R00662, EC 3.6.1.-). Catalysed by nucleoside triphosphate pyrophosphatase: Desdi_3066.
CTP => CMP. CTP + H2O <=> CMP + Diphosphate (R00515, EC 3.6.1.-). Catalysed by nucleoside triphosphate pyrophosphatase: Desdi_3066.
XTP => Xanthosine 5'-phosphate. XTP + H2O <=> Xanthosine 5'-phosphate + Diphosphate (R02720, EC 3.6.1.66). Catalysed by XTP/dITP diphosphohydrolase: Desdi_3097.
dIDP <=> dITP. ATP + dIDP <=> ADP + dITP (R03530, EC 2.7.4.6). Catalysed by nucleoside-diphosphate kinase: Desdi_0078.
dITP => 2'-Deoxyinosine 5'-phosphate. dITP + H2O <=> 2'-Deoxyinosine 5'-phosphate + Diphosphate (R03531, EC 3.6.1.66). Catalysed by XTP/dITP diphosphohydrolase: Desdi_3097.
2'-Deoxyinosine 5'-phosphate => Deoxyinosine. 2'-Deoxyinosine 5'-phosphate + H2O <=> Deoxyinosine + Orthophosphate (R12958, EC 3.1.3.5). Catalysed by 5'/3'-nucleotidase: Desdi_2054.
Deoxyinosine <=> Hypoxanthine. Deoxyinosine + Orthophosphate <=> Hypoxanthine + 2-Deoxy-D-ribose 1-phosphate (R02748, EC 2.4.2.1). Catalysed by purine-nucleoside phosphorylase: Desdi_2393.
IDP <=> ITP. ATP + IDP <=> ADP + ITP (R00722, EC 2.7.4.6). Catalysed by nucleoside-diphosphate kinase: Desdi_0078.
dAMP <=> dADP. ATP + dAMP <=> ADP + dADP (R01547, EC 2.7.4.3). Catalysed by adenylate kinase: Desdi_0456, Desdi_0817.
dAMP => Deoxyadenosine. dAMP + H2O <=> Deoxyadenosine + Orthophosphate (R02088, EC 3.1.3.5). Catalysed by 5'/3'-nucleotidase: Desdi_2054.
Deoxyadenosine <=> Adenine. Deoxyadenosine + Orthophosphate <=> Adenine + 2-Deoxy-D-ribose 1-phosphate (R02557, EC 2.4.2.1). Catalysed by purine-nucleoside phosphorylase: Desdi_2393.

Modules complete in this genome:
Adenine ribonucleotide biosynthesis, IMP => ADP,ATP (M00049)
Guanine ribonucleotide biosynthesis, IMP => GDP,GTP (M00050)
Pyrimidine ribonucleotide biosynthesis, UMP => UDP/UTP,CDP/CTP (M00052)
